One subsystem of Path2Models BMID000000142221, a genome-scale metabolic model of Corynebacterium pseudotuberculosis (strain 1002): 16 reactions and 15 genes.
The model assigns no subsystems; reactions are grouped by the KEGG pathway of their KEGG reaction, so a group may be only a fragment of its pathway. Arrows are two-way because the pipeline did not curate directions.

1. L-serine hydro-lyase (adding homocysteine; L-cystathionine-forming), EC 4.2.1.22
   H2O + L-cystathionine dizwitterion <-> homocysteine zwitterion + L-serine  (intracellular)
   Genes: Cp1002_0619
   KEGG R01290

2. 5-Methyltetrahydrofolate:L-homocysteine S-methyltransferase, EC 2.1.1.13, 2.1.1.14
   L-methionine zwitterion + (6S)-5,6,7,8-tetrahydrofolate <-> homocysteine zwitterion + 5-methyltetrahydrofolate(2-)  (intracellular)
   Genes: Cp1002_1047
   KEGG R00946

3. S-Adenosyl-L-homocysteine hydrolase, EC 3.3.1.1
   S-adenosyl-L-homocysteine + H2O <-> homocysteine zwitterion + adenosine  (intracellular)
   Genes: Cp1002_0513
   KEGG R00192

4. S-Adenosyl-L-methionine:L-homocysteine S-methyltransferase, EC 2.1.1.-, 2.1.1.10
   H(+) + S-adenosyl-L-homocysteine + L-methionine zwitterion <-> homocysteine zwitterion + S-adenosyl-L-methionine  (intracellular)
   Genes: Cp1002_1047
   KEGG R00650

5. ATP:L-methionine S-adenosyltransferase, EC 2.5.1.6
   H2O + ATP + L-methionine zwitterion <-> diphosphate(3-) + S-adenosyl-L-methionine + phosphate  (intracellular)
   Genes: Cp1002_1121
   KEGG R00177

6. Trimethylaminoacetate:L-homosysteine S-methyltransferase, EC 2.1.1.5
   homocysteine zwitterion + betaine <-> N,N-dimethylglycine zwitterion + L-methionine zwitterion  (intracellular)
   Genes: Cp1002_1047
   KEGG R02821

7. 5-Methyltetrahydropteroyltri-L-glutamate:L-homocysteine S-methyltransferase, EC 2.1.1.14
   homocysteine zwitterion + 5-methyltetrahydropteroyltri-L-glutamate(4-) <-> tetrahydropteroyltri-L-glutamate(4-) + L-methionine zwitterion  (intracellular)
   Genes: Cp1002_1047
   KEGG R04405

8. acetyl-CoA:L-serine O-acetyltransferase, EC 2.3.1.30
   CoA + O-acetyl-L-serine zwitterion <-> acetyl-CoA(4-) + L-serine  (intracellular)
   Genes: Cp1002_1700
   KEGG R00586

9. L-Serine hydro-lyase, EC 4.3.1.17
   2-aminoacrylic acid + H2O <-> L-serine  (intracellular)
   Genes: Cp1002_0367 or Cp1002_1157
   KEGG R00590

10. ATP:L-aspartate 4-phosphotransferase, EC 2.7.2.4
   ATP + L-aspartate(1-) <-> 4-phosphonato-L-aspartic acid(2-) + ADP  (intracellular)
   Genes: Cp1002_0169
   KEGG R00480

11. L-Aspartate-4-semialdehyde:NADP+ oxidoreductase (phosphorylating), EC 1.2.1.11
   H(+) + 4-phosphonato-L-aspartic acid(2-) + NADPH <-> L-aspartate 4-semialdehyde + NADP(+) + phosphate  (intracellular)
   Genes: Cp1002_0171
   KEGG R02291

12. L-Homoserine:NAD+ oxidoreductase, EC 1.1.1.3
   H(+) + NADH(2-) + L-aspartate 4-semialdehyde <-> L-homoserine zwitterion + NAD(+)  (intracellular)
   Genes: Cp1002_0831
   KEGG R01773

13. L-homoserine:NADP+ oxidoreductase, EC 1.1.1.3
   H(+) + L-aspartate 4-semialdehyde + NADPH <-> L-homoserine zwitterion + NADP(+)  (intracellular)
   Genes: Cp1002_0831
   KEGG R01775

14. 3-Mercaptolactate:NAD+ oxidoreductase, EC 1.1.1.27
   H(+) + NADH(2-) + 3-mercaptopyruvate <-> NAD(+) + 3-Mercaptolactate  (intracellular)
   Genes: Cp1002_0303 or Cp1002_1991
   KEGG R03104

15. O3-acetyl-L-serine:hydrogen-sulfide 2-amino-2-carboxyethyltransferase, EC 2.5.1.47, 2.5.1.49, 2.5.1.65, 4.2.99.8
   acetate + L-cysteine zwitterion <-> O-acetyl-L-serine zwitterion + hydrogen sulfide  (intracellular)
   Genes: Cp1002_1699
   KEGG R00897

16. 3-Mercaptopyruvate:cyanide sulfurtransferase, EC 2.8.1.2
   pyruvate + trioxidosulfanidosulfate(1-) <-> 3-mercaptopyruvate + HSO(3)(-)  (intracellular)
   Genes: Cp1002_0477 or Cp1002_1865
   KEGG R03105

Genes: Cp1002_0619, Cp1002_0169, Cp1002_0171, Cp1002_0831, Cp1002_1047, Cp1002_1121, Cp1002_0513, Cp1002_1699, Cp1002_1700, Cp1002_0367, Cp1002_1157, Cp1002_0477, Cp1002_1865, Cp1002_0303, Cp1002_1991

Subsystem: Cysteine and methionine metabolism